Amino sugar and nucleotide sugar metabolism in Lacticaseibacillus rhamnosus
Subsystem of Lactobacillus rhamnosus strain Lrh5 (Tjmoutinho/Lactobacillus), a genome-scale metabolic model of Lacticaseibacillus rhamnosus. It holds 15 reactions and 18 genes.
The model file names no subsystems; reactions are grouped by the subsystem or pathway that their identifiers have in BiGG, VMH, KEGG or MetaCyc, so a group may be only a fragment of its pathway.

- ATP + L-Arabinose <-> ADP + H+ + beta-L-Arabinose 1-phosphate in the cytosol. ATP:L-arabinose 1-phosphotransferase (EC 2.7.1.46), encoded by 47715_._154_._peg_._377 or 47715_._154_._peg_._382.
- CDPparatose <-> CDPtyvelose in the cytosol. CDP-3,6-dideoxy-D-glucose 2-epimerase (EC 5.1.3.10), encoded by 47715_._154_._peg_._551.
- N-Acetyl-D-glucosamine 6-phosphate <-> N-Acetyl-D-glucosamine1-phosphate in the cytosol. N-Acetyl-D-glucosamine 1-phosphate 1,6-phosphomutase (EC 5.4.2.3), encoded by 47715_._154_._peg_._14.
- UTP + N-Acetyl-D-glucosamine1-phosphate <-> PPi + UDP-N-acetylglucosamine in the cytosol. UTP:N-acetyl-alpha-D-glucosamine-1-phosphate uridylyltransferase (EC 2.7.7.23), encoded by (47715_._154_._peg_._1776 and 47715_._154_._peg_._1776) or 47715_._154_._peg_._1021.
- H2O + UDP-N-acetylglucosamine -> UDP + N-Acetyl-D-mannosamine in the cytosol. UDP-N-acetyl-D-glucosamine 2-epimerase (EC 3.2.1.183, 5.1.3.14), encoded by 47715_._154_._peg_._551.
- UDP-N-acetylglucosamine <-> UDP-N-acetyl-D-galactosamine in the cytosol. UDP-N-acetyl-D-glucosamine 4-epimerase (EC 5.1.3.2, 5.1.3.7), encoded by 47715_._154_._peg_._556 or 47715_._154_._peg_._567.
- UDP-N-acetylglucosamine <-> UDP-N-acetyl-D-mannosamine in the cytosol. UDP-N-acetyl-D-glucosamine 2-epimerase (EC 5.1.3.14), encoded by 47715_._154_._peg_._551.
- UDP-N-acetylglucosamine + Phosphoenolpyruvate <-> Phosphate + UDP-N-acetylglucosamine enolpyruvate in the cytosol. Phosphoenolpyruvate:UDP-N-acetyl-D-glucosamine 1-carboxyvinyl-transferase (EC 2.5.1.7), encoded by 47715_._154_._peg_._2833.
- NADP + UDP-MurNAc <-> NADPH + H+ + UDP-N-acetylglucosamine enolpyruvate in the cytosol. UDP-N-acetylmuramate:NADP+ oxidoreductase (EC 1.1.1.158, 1.3.1.98), encoded by 47715_._154_._peg_._1898.
- H2O + N-Acetyl-D-glucosamine 6-phosphate <-> Acetate + D-Glucosamine phosphate in the cytosol. N-Acetyl-D-glucosamine-6-phosphate amidohydrolase (EC 3.5.1.25), encoded by 47715_._154_._peg_._2001 or 47715_._154_._peg_._2225.
- H2O + D-Glucosamine phosphate -> NH3 + D-fructose-6-phosphate in the cytosol. D-glucosamine-6-phosphate aminohydrolase (ketol isomerizing) (EC 3.5.99.6), encoded by 47715_._154_._peg_._209.
- D-Glucosamine1-phosphate <-> D-Glucosamine phosphate in the cytosol. D-Glucosamine 1-phosphate 1,6-phosphomutase (EC 5.4.2.10), encoded by 47715_._154_._peg_._1842 or 47715_._154_._peg_._1916.
- UDP-glucose <-> H2O + UDP-4-oxo-6-deoxy-D-glucose in the cytosol. UDP-glucose 4,6-hydro-lyase (UDP-4-dehydro-6-deoxy-D-glucose-forming) (EC 4.2.1.76), encoded by 47715_._154_._peg_._531.
- Acetyl-CoA + D-Glucosamine1-phosphate -> CoA + H+ + N-Acetyl-D-glucosamine1-phosphate in the cytosol. Acetyl-CoA:D-glucosamine-1-phosphate N-acetyltransferase (EC 2.3.1.157), encoded by 47715_._154_._peg_._1776 and 47715_._154_._peg_._1776.
- ATP + D-Galacturonate <-> ADP + H+ + D-Galacturonate 1-phosphate in the cytosol. ATP:D-galacturonate 1-phosphotransferase (EC 2.7.1.44), encoded by 47715_._154_._peg_._168 or 47715_._154_._peg_._915.